One subsystem of SRR9205693.asm1 (Gibbons-Lab/2021_microbiome_course_data), a genome-scale metabolic model of an organism or community that the file does not name: 16 reactions and 21 genes.
The model file names no subsystems; reactions are grouped by the subsystem or pathway that their identifiers have in BiGG, VMH, KEGG or MetaCyc, so a group may be only a fragment of its pathway.

- L-Aspartate + ATP ⇌ 4-Phospho-L-aspartate + ADP in the cytosol. Aspartate kinase (EC 2.7.2.4), encoded by k141_39_128 or k141_61_410.
- L-Aspartate 4-semialdehyde + NADP+ + Phosphate ⇌ 4-Phospho-L-aspartate + H+ + NADPH in the cytosol. Aspartate-semialdehyde dehydrogenase (EC 1.2.1.11), encoded by k141_61_421.
- L-Allo-threonine + NADP+ ⇌ L-2-Amino-3-oxobutanoate + H+ + NADPH in the cytosol. L-allo-threonine dehydrogenase (EC 1.1.1.381), encoded by k141_47_402.
- L-Homoserine + NADP+ ⇌ L-Aspartate 4-semialdehyde + H+ + NADPH in the cytosol. Homoserine dehydrogenase (NADPH) (EC 1.1.1.3), encoded by k141_39_128 or k141_61_410.
- L-Aspartate 4-semialdehyde + Pyruvate → 2,3-Dihydrodipicolinate + 2 H2O + H+ in the cytosol. Dihydrodipicolinate synthase, encoded by k141_63_161.
- 2,3-Dihydrodipicolinate + H+ + NADPH → NADP+ + 2,3,4,5-Tetrahydrodipicolinate in the cytosol. Dihydrodipicolinate reductase (NADPH) (EC 1.3.1.26), encoded by k141_39_177.
- H2O + Succinyl-CoA + 2,3,4,5-Tetrahydrodipicolinate → CoA + N-Succinyl-2-L-amino-6-oxoheptanedioate in the cytosol. Tetrahydrodipicolinate succinylase (EC 2.3.1.117), encoded by k141_50_18 or k141_61_408.
- 2-Oxoglutarate + N-Succinyl-LL-2,6-diaminoheptanedioate ⇌ L-Glutamate + N-Succinyl-2-L-amino-6-oxoheptanedioate in the cytosol. Succinyldiaminopimelate transaminase (EC 2.6.1.17), encoded by k141_39_160 or k141_47_320 or k141_50_40 or k141_61_142 or k141_63_30.
- ATP + L-Homoserine → ADP + H+ + O-Phospho-L-homoserine in the cytosol. Homoserine kinase (EC 2.7.1.39), encoded by k141_60_32.
- H2O + O-Phospho-L-homoserine → Phosphate + L-Threonine in the cytosol. Threonine synthase (EC 4.2.3.1), encoded by k141_50_11 or k141_60_33.
- L-Threonine → Acetaldehyde + Glycine in the cytosol. Threonine aldolase (EC 4.1.2.48, 4.1.2.5), encoded by k141_50_58.
- H2O + L-Threonine O-3-phosphate → Phosphate + L-Threonine in the periplasm. Phospho-L-threonine phosphatase (periplasmic) (EC 3.1.3), encoded by k141_66_44.
- H2O + N-Succinyl-LL-2,6-diaminoheptanedioate → LL-2,6-Diaminoheptanedioate + Succinate in the cytosol. Succinyl-diaminopimelate desuccinylase (EC 3.5.1.18), encoded by k141_39_20.
- LL-2,6-Diaminoheptanedioate ⇌ Meso-2,6-Diaminoheptanedioate in the cytosol. Diaminopimelate epimerase (EC 5.1.1.7), encoded by k141_43_23.
- Meso-2,6-Diaminoheptanedioate + H+ → CO2 + L-Lysine in the cytosol. Diaminopimelate decarboxylase (EC 4.1.1.20), encoded by k141_39_70.
- L-Allo-threonine → Acetaldehyde + Glycine in the cytosol. L-allo-Threonine Aldolase, encoded by k141_50_58.

Genes: k141_61_421, k141_39_128, k141_61_410, k141_47_402, k141_39_70, k141_43_23, k141_39_177, k141_63_161, k141_60_32, k141_66_44, k141_39_20, k141_39_160, k141_47_320, k141_50_40, k141_61_142, k141_63_30, k141_50_18, k141_61_408, k141_50_58, k141_50_11, k141_60_33

Subsystem: Threonine and Lysine Metabolism